Terpenoid backbone biosynthesis in an organism or community that the file does not name
Subsystem of gapfilled_cpd11463_c0 (C-CoMP-STC/GEM-mit1002), a genome-scale metabolic model of an organism or community that the file does not name. It holds 9 reactions and 9 genes.
The model file names no subsystems; reactions are grouped by the subsystem or pathway that their identifiers have in BiGG, VMH, KEGG or MetaCyc, so a group may be only a fragment of its pathway.

1. 1-Deoxy-D-xylulose-5-phosphate isomeroreductase, EC 1.1.1.267
   NADP + 2-C-methyl-D-erythritol4-phosphate <=> NADPH + H+ + 1-deoxy-D-xylulose5-phosphate  (cytosol)
   Genes: 984

2. (R)-Mevalonate:NADP+ oxidoreductase (CoA acylating), EC 1.1.1.34
   2 NADPH + 2 H+ + HMG-CoA => 2 NADP + CoA + Mevalonic acid  (cytosol)
   Genes: 3531 or 776

3. 1-hydroxy-2-methyl-2-(E)-butenyl 4-diphosphate reductase (dmpp), EC 1.17.1.2
   NADH + H+ + 1-Hydroxy-2-methyl-2-butenyl 4-diphosphate => H2O + NAD + DMAPP  (cytosol)
   Genes: 2649

4. CTP: 2-C-Methyl-D-erythritol 4-phosphate cytidylyltransferase, EC 2.7.7.60
   CTP + 2-C-methyl-D-erythritol4-phosphate => PPi + 4--cytidine5-diphospho-2-C-methyl-D-erythritol  (cytosol)
   Genes: 611

5. ATP:4-(Cytidine 5'-diphospho)-2-C-methyl-D-erythritol 2-phosphotransferase, EC 2.7.1.148
   ATP + 4--cytidine5-diphospho-2-C-methyl-D-erythritol => ADP + H+ + 2-phospho-4--cytidine5-diphospho-2-C-methyl-D-erythritol  (cytosol)
   Genes: 1449

6. 2-Phospho-4-(cytidine 5'-diphospho)-2-C-methyl-D-erythritol CMP-lyase (cyclizing), EC 4.6.1.12
   2-phospho-4--cytidine5-diphospho-2-C-methyl-D-erythritol <=> CMP + 2-C-methyl-D-erythritol2-4-cyclodiphosphate  (cytosol)
   Genes: 610

7. isopentenyl-diphosphate:NAD(P)+ oxidoreductase, EC 1.17.1.2
   NADPH + H+ + 1-Hydroxy-2-methyl-2-butenyl 4-diphosphate => H2O + NADP + Isopentenyldiphosphate  (cytosol)
   Genes: 2649

8. Geranyl-diphosphate:isopentenyl-diphosphate geranyltrans-transferase, EC 2.5.1.10
   Isopentenyldiphosphate + Geranyldiphosphate => PPi + H+ + Farnesyldiphosphate  (cytosol)
   Genes: 2602

9. (2E,6E)-farnesyl-diphosphate:isopentenyl-diphosphate farnesyltranstransferase (adding 5 isopentenyl units), EC 2.5.1.90
   5 Isopentenyldiphosphate + Farnesyldiphosphate => 5 PPi + 5 H+ + Farnesylfarnesylgeraniol  (cytosol)
   Genes: 559

Genes: 984, 3531, 776, 610, 1449, 2649, 611, 2602, 559